Microbial metabolism in diverse environments - Roseitalea porphyridii (part 2 of 2)
KEGG pathway rpod01120
Organism: Roseitalea porphyridii (Prokaryotes > Bacteria > Alphaproteobacteria > Roseitalea)
Projected from a reference pathway through KEGG orthologs, so not all of it need apply to this organism.

[Further reactions]
Pyruvate + Succinate semialdehyde <=> 2,4-Dihydroxyhept-2-enedioate. Succinate semialdehyde + Pyruvate <=> 2,4-Dihydroxyhept-2-enedioate (R01647, EC 4.1.2.52). Catalysed by 4-hydroxy-2-oxoheptanedioate aldolase: E0E05_10370.
Succinate semialdehyde <=> Succinate. Succinate semialdehyde + NAD+ + H2O <=> Succinate + NADH + H+ (R00713, EC 1.2.1.16). Catalysed by succinate-semialdehyde dehydrogenase / glutarate-semialdehyde dehydrogenase: E0E05_03955, E0E05_09965, E0E05_11010.
Succinate semialdehyde <=> Succinate. Succinate semialdehyde + NADP+ + H2O <=> Succinate + NADPH + H+ (R00714, EC 1.2.1.16, 1.2.1.79). Catalysed by succinate-semialdehyde dehydrogenase / glutarate-semialdehyde dehydrogenase: E0E05_03955, E0E05_09965, E0E05_11010.
(S)-3-Hydroxybutanoyl-CoA <=> Acetoacetyl-CoA. (S)-3-Hydroxybutanoyl-CoA + NADP+ <=> Acetoacetyl-CoA + NADPH + H+ (R01976, EC 1.1.1.157). Catalysed by 3-hydroxybutyryl-CoA dehydrogenase: E0E05_15745.
L-Glutamate <=> L-Glutamine. 2 L-Glutamate + NADP+ <=> L-Glutamine + 2-Oxoglutarate + NADPH + H+ (R00114, EC 1.4.1.13). Catalysed by glutamate synthase (NADPH) large chain: gltB; glutamate synthase (NADPH) small chain: E0E05_14735.
L-Glutamate <=> 2-Oxoglutarate. L-Glutamate + NAD+ + H2O <=> 2-Oxoglutarate + Ammonia + NADH + H+ (R00243, EC 1.4.1.2). Catalysed by glutamate dehydrogenase: E0E05_00470.
2-Oxoglutarate <=> Succinyl-CoA. 2-Oxoglutarate + CoA + NAD+ <=> Succinyl-CoA + CO2 + NADH + H+ (R08549, EC 1.2.1.105). Catalysed by 2-oxoglutarate dehydrogenase E1 component: E0E05_00300; dihydrolipoyl dehydrogenase: E0E05_00320, lpdA; 2-oxoglutarate dehydrogenase E2 component (dihydrolipoamide succinyltransferase): odhB (E0E05_00305).
L-Glutamate <=> L-Glutamyl-tRNA(Glu). tRNA(Glu) + L-Glutamate + ATP <=> L-Glutamyl-tRNA(Glu) + Diphosphate + AMP (R05578, EC 6.1.1.17). Catalysed by glutamyl-tRNA synthetase: E0E05_08780, E0E05_10730.
(S)-4-Amino-5-oxopentanoate <=> 5-Aminolevulinate. 5-Aminolevulinate <=> (S)-4-Amino-5-oxopentanoate (R02272, EC 5.4.3.8). Catalysed by glutamate-1-semialdehyde 2,1-aminomutase: E0E05_09075, E0E05_09415.
5-Aminolevulinate <=> Porphobilinogen. 2 5-Aminolevulinate <=> Porphobilinogen + 2 H2O (R00036, EC 4.2.1.24). Catalysed by porphobilinogen synthase: hemB (E0E05_06930).
Porphobilinogen <=> Hydroxymethylbilane. 4 Porphobilinogen + H2O <=> Hydroxymethylbilane + 4 Ammonia (R00084, EC 2.5.1.61). Catalysed by hydroxymethylbilane synthase: hemC (E0E05_16930).
Hydroxymethylbilane <=> Uroporphyrinogen III. Hydroxymethylbilane <=> Uroporphyrinogen III + H2O (R03165, EC 4.2.1.75). Catalysed by uroporphyrinogen-III synthase: E0E05_16925.
Uroporphyrinogen III <=> Precorrin 2. 2 S-Adenosyl-L-methionine + Uroporphyrinogen III <=> 2 S-Adenosyl-L-homocysteine + Precorrin 2 (R03194, EC 2.1.1.107). Catalysed by uroporphyrin-III C-methyltransferase / precorrin-2 dehydrogenase / sirohydrochlorin ferrochelatase: cobA (E0E05_05005); uroporphyrin-III C-methyltransferase: cobA (E0E05_12410).
Precorrin 2 <=> Sirohydrochlorin. Precorrin 2 + NAD+ <=> Sirohydrochlorin + NADH + H+ (R03947, EC 1.3.1.76). Catalysed by uroporphyrin-III C-methyltransferase / precorrin-2 dehydrogenase / sirohydrochlorin ferrochelatase: cobA.
Isocitrate <=> Glyoxylate. Isocitrate <=> Succinate + Glyoxylate (R00479, EC 4.1.3.1). Catalysed by isocitrate/methylisocitrate lyase: E0E05_08535.
3-Phospho-D-glycerate <=> 3-Phosphonooxypyruvate. 3-Phospho-D-glycerate + NAD+ <=> 3-Phosphonooxypyruvate + NADH + H+ (R01513, EC 1.1.1.95). Catalysed by D-3-phosphoglycerate dehydrogenase / 2-oxoglutarate reductase: E0E05_14290.
Glycerone phosphate <=> Methylglyoxal. Glycerone phosphate <=> Methylglyoxal + Orthophosphate (R01016, EC 4.2.3.3). Catalysed by methylglyoxal synthase: E0E05_01310.
D-Ribose 5-phosphate <=> 5-Phospho-alpha-D-ribose 1-diphosphate. ATP + D-Ribose 5-phosphate <=> AMP + 5-Phospho-alpha-D-ribose 1-diphosphate (R01049, EC 2.7.6.1). Catalysed by ribose-phosphate pyrophosphokinase: E0E05_13715.
D-Lysine <=> 6-Amino-2-oxohexanoate. D-Lysine + 2-Oxo acid <=> 6-Amino-2-oxohexanoate + D-Amino acid (R02851, EC 2.6.1.21). Catalysed by D-alanine transaminase: E0E05_08950.
L-Serine <=> O-Acetyl-L-serine. L-Serine + Acetyl-CoA <=> O-Acetyl-L-serine + CoA (R00586, EC 2.3.1.30). Catalysed by serine O-acetyltransferase: cysE (E0E05_10170).
Hydrogen sulfide + O-Acetyl-L-serine <=> Acetate + L-Cysteine. O-Acetyl-L-serine + Hydrogen sulfide <=> L-Cysteine + Acetate (R00897, EC 2.5.1.47). Catalysed by cysteine synthase: E0E05_07940.
L-Serine <=> 5,10-Methylenetetrahydromethanopterin. L-Serine + 5,6,7,8-Tetrahydromethanopterin <=> 5,10-Methylenetetrahydromethanopterin + Glycine + H2O (R09099, EC 2.1.2.1). Catalysed by glycine hydroxymethyltransferase: E0E05_06955.
2-Phospho-D-glycerate <=> 3-Phospho-D-glycerate (R01518, EC 5.4.2.11). Catalysed by 2,3-bisphosphoglycerate-dependent phosphoglycerate mutase: E0E05_01290.
alpha-D-Glucose 6-phosphate <=> beta-D-Fructose 6-phosphate (R02740, EC 5.3.1.9). Catalysed by glucose-6-phosphate isomerase: E0E05_03650.
Homogentisate <=> 4-Maleylacetoacetate. Homogentisate + Oxygen <=> 4-Maleylacetoacetate (R02519, EC 1.13.11.5). Catalysed by homogentisate 1,2-dioxygenase: E0E05_08100.
4-Maleylacetoacetate <=> 4-Fumarylacetoacetate (R03181, EC 5.2.1.2). Catalysed by maleylacetoacetate isomerase: maiA (E0E05_08140).
Benzene-1,2,4-triol <=> 2-Maleylacetate. Benzene-1,2,4-triol + Oxygen <=> 2-Maleylacetate (R03891, EC 1.13.11.37). Catalysed by hydroxyquinol 1,2-dioxygenase: E0E05_06005, E0E05_06055.
Benzene-1,2,4-triol <=> 3-Hydroxy-cis,cis-muconate. Benzene-1,2,4-triol + Oxygen <=> 3-Hydroxy-cis,cis-muconate (R04061, EC 1.13.11.37). Catalysed by hydroxyquinol 1,2-dioxygenase: E0E05_06005, E0E05_06055.
3,4-Dihydroxybenzoate <=> 3-Carboxy-cis,cis-muconate. 3,4-Dihydroxybenzoate + Oxygen <=> 3-Carboxy-cis,cis-muconate (R01631, EC 1.13.11.3). Catalysed by protocatechuate 3,4-dioxygenase, alpha subunit: pcaG (E0E05_11055); protocatechuate 3,4-dioxygenase, beta subunit: pcaH (E0E05_11050).
Formate <=> CO2. Formate + NAD+ <=> H+ + CO2 + NADH (R00519, EC 1.17.1.9). Catalysed by formate dehydrogenase major subunit: E0E05_04500; formate dehydrogenase beta subunit: E0E05_04480.
4-Hydroxybenzoate <=> 3,4-Dihydroxybenzoate. 4-Hydroxybenzoate + Oxygen + NADPH + H+ <=> 3,4-Dihydroxybenzoate + NADP+ + H2O (R01298, EC 1.14.13.2). Catalysed by p-hydroxybenzoate 3-monooxygenase: pobA (E0E05_11040).
4-Hydroxybenzoate <=> 4-Hydroxybenzoyl-CoA. ATP + 4-Hydroxybenzoate + CoA <=> AMP + Diphosphate + 4-Hydroxybenzoyl-CoA (R01300, EC 6.2.1.27). Catalysed by 4-hydroxybenzoate-CoA ligase: E0E05_11160.
Benzoyl-CoA <=> 2,3-Epoxy-2,3-dihydrobenzoyl-CoA. Benzoyl-CoA + NADPH + H+ + Oxygen <=> 2,3-Epoxy-2,3-dihydrobenzoyl-CoA + NADP+ + H2O (R09555, EC 1.14.13.208). Catalysed by benzoyl-CoA 2,3-epoxidase subunit A: boxA (E0E05_11135); benzoyl-CoA 2,3-epoxidase subunit B: boxB (E0E05_11140).
4-Hydroxybenzoate <=> 4-Hydroxybenzoyl-CoA. 4-Hydroxybenzoyl-CoA + H2O <=> 4-Hydroxybenzoate + CoA (R01301, EC 3.1.2.23). Catalysed by 4-hydroxybenzoyl-CoA thioesterase: E0E05_11130.
Benzoate <=> Benzoyl-CoA. ATP + Benzoate + CoA <=> AMP + Diphosphate + Benzoyl-CoA (R01422, EC 6.2.1.25). Catalysed by 4-hydroxybenzoate-CoA ligase: E0E05_11160.
2,3-Dihydroxytoluene <=> 2-Hydroxy-6-keto-2,4-heptadienoate. 2,3-Dihydroxytoluene + Oxygen <=> 2-Hydroxy-6-keto-2,4-heptadienoate (R04089, EC 1.13.11.2). Catalysed by catechol 2,3-dioxygenase: E0E05_06125.
S-(Hydroxymethyl)glutathione <=> S-Formylglutathione. S-(Hydroxymethyl)glutathione + NAD+ <=> S-Formylglutathione + NADH + H+ (R06983, EC 1.1.1.284). Catalysed by S-(hydroxymethyl)glutathione dehydrogenase / alcohol dehydrogenase: E0E05_05595.
S-Formylglutathione <=> Formate. S-Formylglutathione + H2O <=> Formate + Glutathione (R00527, EC 3.1.2.12). Catalysed by S-formylglutathione hydrolase: fghA (E0E05_05610).
Methylamine <=> N-Methyl-L-glutamate. Methylamine + L-Glutamate <=> Ammonia + N-Methyl-L-glutamate (R01586, EC 2.1.1.21). Catalysed by methylamine---glutamate N-methyltransferase subunit A: E0E05_05930; methylamine---glutamate N-methyltransferase subunit B: E0E05_05935; methylamine---glutamate N-methyltransferase subunit C: E0E05_05940.
N-Methyl-L-glutamate <=> Formaldehyde. N-Methyl-L-glutamate + Acceptor + H2O <=> L-Glutamate + Formaldehyde + Reduced acceptor (R00609, EC 1.5.99.5). Catalysed by methylglutamate dehydrogenase subunit A: E0E05_12740; methylglutamate dehydrogenase subunit B: E0E05_12745; methylglutamate dehydrogenase subunit C: E0E05_12750; methylglutamate dehydrogenase subunit D: E0E05_12755.
Coenzyme F420 <=> Reduced coenzyme F420. Coenzyme F420 + Hydrogen <=> Reduced coenzyme F420 (R03025, EC 1.12.98.1). Catalysed by coenzyme F420 hydrogenase subunit beta: E0E05_01115.
D-Gluconic acid <=> 2-Keto-D-gluconic acid. D-Gluconic acid + FAD <=> 2-Keto-D-gluconic acid + FADH2 (R01741, EC 1.1.99.3). Catalysed by gluconate 2-dehydrogenase alpha chain: E0E05_02765; gluconate 2-dehydrogenase gamma chain: E0E05_02770.
2-Dehydro-3-deoxy-D-gluconate <=> (4S)-4,6-Dihydroxy-2,5-dioxohexanoate. 2-Dehydro-3-deoxy-D-gluconate + NAD+ <=> (4S)-4,6-Dihydroxy-2,5-dioxohexanoate + NADH + H+ (R01542, EC 1.1.1.127). Catalysed by 2-dehydro-3-deoxy-D-gluconate 5-dehydrogenase: E0E05_14910, E0E05_15910.
L-Aspartate 4-semialdehyde <=> (2S,4S)-4-Hydroxy-2,3,4,5-tetrahydrodipicolinate. L-Aspartate 4-semialdehyde + Pyruvate <=> (2S,4S)-4-Hydroxy-2,3,4,5-tetrahydrodipicolinate + H2O (R10147, EC 4.3.3.7). Catalysed by 4-hydroxy-tetrahydrodipicolinate synthase: E0E05_06180, E0E05_09980.
5-Hydroxyectoine <=> (2S,3S)-2-Acetamido-3-hydroxy-4-aminobutyrate. 5-Hydroxyectoine + H2O <=> (2S,3S)-2-Acetamido-3-hydroxy-4-aminobutyrate (R13638, EC 3.5.4.44). Catalysed by ectoine hydrolase: doeA.
(2S,3S)-2-Acetamido-3-hydroxy-4-aminobutyrate <=> 4-Amino-L-allothreonine. (2S,3S)-2-Acetamido-3-hydroxy-4-aminobutyrate + H2O <=> 4-Amino-L-allothreonine + Acetate (R13639, EC 3.5.1.125). Catalysed by N2-acetyl-L-2,4-diaminobutanoate deacetylase: doeB, E0E05_16220.
3-Hydroxypimeloyl-CoA <=> 3-Oxopimeloyl-CoA. 3-Hydroxypimeloyl-CoA + NAD+ <=> 3-Oxopimeloyl-CoA + NADH + H+ (R05305, EC 1.1.1.35). Catalysed by 3-hydroxyacyl-CoA dehydrogenase / enoyl-CoA hydratase / 3-hydroxybutyryl-CoA epimerase: E0E05_01860; 3-hydroxyacyl-CoA dehydrogenase: E0E05_11120.
Xanthine <=> Urate. Xanthine + NAD+ + H2O <=> Urate + NADH + H+ (R02103, EC 1.17.1.4). Catalysed by xanthine dehydrogenase small subunit: xdhA (E0E05_05175); xanthine dehydrogenase large subunit: xdhB (E0E05_05180).
5-Hydroxyisourate <=> 5-Hydroxy-2-oxo-4-ureido-2,5-dihydro-1H-imidazole-5-carboxylate. 5-Hydroxyisourate + H2O <=> 5-Hydroxy-2-oxo-4-ureido-2,5-dihydro-1H-imidazole-5-carboxylate (R06601, EC 3.5.2.17). Catalysed by 5-hydroxyisourate hydrolase: uraH (E0E05_11720).
(S)-Allantoin <=> Allantoate. (S)-Allantoin + H2O <=> Allantoate (R02425, EC 3.5.2.5). Catalysed by allantoinase: E0E05_03550; allantoinase: puuE (E0E05_11725).
Urea <=> HCO3- + Ammonia. Urea + 2 H2O <=> HCO3- + 2 Ammonia (R13420, EC 3.5.1.5). Catalysed by urease subunit alpha: ureC (E0E05_12150); urease subunit beta: E0E05_12120; urease subunit gamma: E0E05_12110.
Ammonia <=> L-Glutamine. ATP + L-Glutamate + Ammonia <=> ADP + Orthophosphate + L-Glutamine (R00253, EC 6.3.1.2). Catalysed by glutamine synthetase: E0E05_02385, E0E05_02455, E0E05_06095, glnA (E0E05_08485).
Allantoate <=> (S)-Ureidoglycine. Allantoate + H2O <=> (S)-Ureidoglycine + Ammonia + CO2 (R02423, EC 3.5.3.9). Catalysed by allantoate deiminase: E0E05_15105.
(S)-Ureidoglycine <=> (S)-Ureidoglycolate. (S)-Ureidoglycine + H2O <=> (S)-Ureidoglycolate + Ammonia (R05554, EC 3.5.3.26). Catalysed by (S)-ureidoglycine aminohydrolase: E0E05_17035.
3'-Phosphoadenylyl sulfate <=> Adenylyl sulfate. 3'-Phosphoadenylyl sulfate + H2O <=> Adenylyl sulfate + Orthophosphate (R00508, EC 3.1.3.7). Catalysed by 3'(2'), 5'-bisphosphate nucleotidase: cysQ (E0E05_05185).
O-Succinyl-L-homoserine + Hydrogen sulfide <=> L-Homocysteine + Succinate (R01288, EC 2.5.1.-). Catalysed by O-succinylhomoserine sulfhydrylase: E0E05_01925.
Hydrogen sulfide <=> Polysulfide. n Hydrogen sulfide + n Quinone <=> Polysulfide + n Hydroquinone (R10152, EC 1.8.5.4). Catalysed by sulfide:quinone oxidoreductase: E0E05_02030.
3-Oxoadipate <=> 2-Maleylacetate. 3-Oxoadipate + NAD+ <=> 2-Maleylacetate + NADH + H+ (R02988, EC 1.3.1.32). Catalysed by maleylacetate reductase: E0E05_06040.
3-Oxoadipate <=> 2-Maleylacetate. 3-Oxoadipate + NADP+ <=> 2-Maleylacetate + NADPH + H+ (R02989, EC 1.3.1.32). Catalysed by maleylacetate reductase: E0E05_06040.
Thiosulfate <=> Sulfite. Thiosulfate + Cyanide ion <=> Sulfite + Thiocyanate (R01931, EC 2.8.1.1). Catalysed by thiosulfate/3-mercaptopyruvate sulfurtransferase: sseA (E0E05_07925).
Parapyruvate <=> Pyruvate. Parapyruvate <=> 2 Pyruvate (R00008, EC 4.1.3.17). Catalysed by 4-hydroxy-4-methyl-2-oxoglutarate aldolase: E0E05_09115, E0E05_16145.
D-Glucose 1-phosphate <=> UDP-glucose. UTP + D-Glucose 1-phosphate <=> Diphosphate + UDP-glucose (R00289, EC 2.7.7.9). Catalysed by UTP--glucose-1-phosphate uridylyltransferase: E0E05_15060.
4-Carboxy-4-hydroxy-2-oxoadipate <=> Pyruvate + Oxaloacetate. 4-Carboxy-4-hydroxy-2-oxoadipate <=> Oxaloacetate + Pyruvate (R00350, EC 4.1.3.17). Catalysed by 4-hydroxy-4-methyl-2-oxoglutarate aldolase: E0E05_09115, E0E05_16145.
O-Phospho-L-serine <=> L-Serine. O-Phospho-L-serine + H2O <=> L-Serine + Orthophosphate (R00582, EC 3.1.3.3). Catalysed by phosphoserine phosphatase: serB (E0E05_13005).
Ethanol <=> Acetaldehyde. Ethanol + NAD+ <=> Acetaldehyde + NADH + H+ (R00754, EC 1.1.1.1). Catalysed by S-(hydroxymethyl)glutathione dehydrogenase / alcohol dehydrogenase: E0E05_05595.
D-Fructose 1-phosphate <=> Glycerone phosphate. D-Fructose 1-phosphate <=> Glycerone phosphate + D-Glyceraldehyde (R02568, EC 4.1.2.13). Catalysed by fructose-bisphosphate aldolase, class I: E0E05_14380.
alpha-D-Glucose <=> beta-D-Glucose (R01602, EC 5.1.3.3). Catalysed by aldose 1-epimerase: E0E05_01135.
beta-D-Glucose <=> D-Glucono-1,5-lactone. beta-D-Glucose + NAD+ <=> D-Glucono-1,5-lactone + NADH + H+ (R01520, EC 1.1.1.47). Catalysed by glucose 1-dehydrogenase: E0E05_14360.
beta-D-Glucose <=> D-Glucono-1,5-lactone. beta-D-Glucose + NADP+ <=> D-Glucono-1,5-lactone + NADPH + H+ (R01521, EC 1.1.1.47). Catalysed by glucose 1-dehydrogenase: E0E05_14360.
beta-D-Glucose <=> beta-D-Glucose 6-phosphate. ATP + beta-D-Glucose <=> ADP + beta-D-Glucose 6-phosphate (R01600, EC 2.7.1.2). Catalysed by glucokinase: E0E05_01305.
alpha-D-Glucose <=> alpha-D-Glucose 6-phosphate. ATP + alpha-D-Glucose <=> ADP + alpha-D-Glucose 6-phosphate (R01786, EC 2.7.1.2). Catalysed by glucokinase: E0E05_01305.
D-Glucose 1-phosphate <=> alpha-D-Glucose 6-phosphate (R00959, EC 5.4.2.2). Catalysed by phosphomannomutase / phosphoglucomutase: E0E05_05215.
myo-Inositol <=> 2,4,6/3,5-Pentahydroxycyclohexanone. myo-Inositol + NAD+ <=> 2,4,6/3,5-Pentahydroxycyclohexanone + NADH + H+ (R01183, EC 1.1.1.18). Catalysed by myo-inositol 2-dehydrogenase / D-chiro-inositol 1-dehydrogenase: E0E05_01065.
D-Glucuronate <=> D-Fructuronate (R01482, EC 5.3.1.12). Catalysed by glucuronate isomerase: uxaC.
Pyridoxamine <=> Pyridoxal. Pyridoxamine + H2O + Oxygen <=> Pyridoxal + Ammonia + Hydrogen peroxide (R01710, EC 1.4.3.5). Catalysed by pyridoxamine 5'-phosphate oxidase: pdxH (E0E05_04755).
Pyridoxine <=> Pyridoxal. Pyridoxine + Oxygen <=> Pyridoxal + Hydrogen peroxide (R01711, EC 1.4.3.5). Catalysed by pyridoxamine 5'-phosphate oxidase: pdxH.
L-Homoserine <=> O-Phospho-L-homoserine. ATP + L-Homoserine <=> ADP + O-Phospho-L-homoserine (R01771, EC 2.7.1.39). Catalysed by homoserine kinase type II: E0E05_04865.
O-Phospho-L-homoserine <=> L-Threonine. O-Phospho-L-homoserine + H2O <=> L-Threonine + Orthophosphate (R01466, EC 4.2.3.1). Catalysed by threonine synthase: E0E05_04910.
L-Threonine <=> Glycine. L-Threonine <=> Glycine + Acetaldehyde (R00751, EC 4.1.2.48). Catalysed by threonine aldolase: E0E05_14760.
L-Homoserine <=> L-Aspartate 4-semialdehyde. L-Homoserine + NAD+ <=> L-Aspartate 4-semialdehyde + NADH + H+ (R01773, EC 1.1.1.3). Catalysed by homoserine dehydrogenase: E0E05_09795.
L-Homoserine <=> L-Aspartate 4-semialdehyde. L-Homoserine + NADP+ <=> L-Aspartate 4-semialdehyde + NADPH + H+ (R01775, EC 1.1.1.3). Catalysed by homoserine dehydrogenase: E0E05_09795.
L-Homoserine <=> O-Succinyl-L-homoserine. Succinyl-CoA + L-Homoserine <=> CoA + O-Succinyl-L-homoserine (R01777, EC 2.3.1.46). Catalysed by homoserine O-succinyltransferase/O-acetyltransferase: E0E05_15755.
(S)-Lactate <=> Pyruvate. (S)-Lactate + NAD+ <=> Pyruvate + NADH + H+ (R00703, EC 1.1.1.27). Catalysed by L-lactate dehydrogenase: E0E05_07980.
L-Rhamnofuranose <=> L-Rhamnono-1,4-lactone. L-Rhamnofuranose + NAD+ <=> L-Rhamnono-1,4-lactone + NADH + H+ (R03942, EC 1.1.1.173). Catalysed by L-rhamnose 1-dehydrogenase: E0E05_15250.
2-Dehydro-3-deoxy-L-rhamnonate <=> 2,4-Diketo-3-deoxy-L-fuconate. 2-Dehydro-3-deoxy-L-rhamnonate + NAD+ <=> 2,4-Diketo-3-deoxy-L-fuconate + NADH + H+ (R11339, EC 1.1.1.401). Catalysed by 2-dehydro-3-deoxy-L-rhamnonate dehydrogenase (NAD+): E0E05_09135.
D-Mannonate <=> D-Fructuronate. D-Mannonate + NAD+ <=> D-Fructuronate + NADH + H+ (R02454, EC 1.1.1.57). Catalysed by fructuronate reductase: E0E05_11480.
N-Succinyl-LL-2,6-diaminoheptanedioate <=> LL-2,6-Diaminoheptanedioate. N-Succinyl-LL-2,6-diaminoheptanedioate + H2O <=> Succinate + LL-2,6-Diaminoheptanedioate (R02734, EC 3.5.1.18). Catalysed by succinyl-diaminopimelate desuccinylase: E0E05_03475, E0E05_12350.
LL-2,6-Diaminoheptanedioate <=> meso-2,6-Diaminoheptanedioate (R02735, EC 5.1.1.7). Catalysed by diaminopimelate epimerase: E0E05_00200.
meso-2,6-Diaminoheptanedioate <=> L-Lysine. meso-2,6-Diaminoheptanedioate <=> L-Lysine + CO2 (R00451, EC 4.1.1.20). Catalysed by diaminopimelate decarboxylase: lysA (E0E05_00400), E0E05_09915.
2-Carboxy-2,5-dihydro-5-oxofuran-2-acetate <=> 3-Carboxy-cis,cis-muconate (R03307, EC 5.5.1.2). Catalysed by 3-carboxy-cis,cis-muconate cycloisomerase: E0E05_11065.
2-Carboxy-2,5-dihydro-5-oxofuran-2-acetate <=> 2-Oxo-2,3-dihydrofuran-5-acetate. 2-Carboxy-2,5-dihydro-5-oxofuran-2-acetate <=> 2-Oxo-2,3-dihydrofuran-5-acetate + CO2 (R03470, EC 4.1.1.44). Catalysed by 4-carboxymuconolactone decarboxylase: pcaC (E0E05_11045).
3-Hydroxy-3-(4-methylpent-3-en-1-yl)glutaryl-CoA <=> 7-Methyl-3-oxo-6-octenoyl-CoA. 3-Hydroxy-3-(4-methylpent-3-en-1-yl)glutaryl-CoA <=> 7-Methyl-3-oxo-6-octenoyl-CoA + Acetate (R08090, EC 4.1.3.4). Catalysed by hydroxymethylglutaryl-CoA lyase: E0E05_11225.
(2E)-5-Methylhexa-2,4-dienoyl-CoA <=> 3-Hydroxy-5-methylhex-4-enoyl-CoA. (2E)-5-Methylhexa-2,4-dienoyl-CoA + H2O <=> 3-Hydroxy-5-methylhex-4-enoyl-CoA (R08093, EC 4.2.1.17). Catalysed by enoyl-CoA hydratase: E0E05_03235; 3-hydroxyacyl-CoA dehydrogenase / enoyl-CoA hydratase / 3-hydroxybutyryl-CoA epimerase: E0E05_01860.
3-Hydroxy-5-methylhex-4-enoyl-CoA <=> 5-Methyl-3-oxo-4-hexenoyl-CoA. 3-Hydroxy-5-methylhex-4-enoyl-CoA + NAD+ <=> 5-Methyl-3-oxo-4-hexenoyl-CoA + NADH + H+ (R08094, EC 1.1.1.35). Catalysed by 3-hydroxyacyl-CoA dehydrogenase / enoyl-CoA hydratase / 3-hydroxybutyryl-CoA epimerase: E0E05_01860.
2-Chloromaleylacetate <=> 2-Maleylacetate. 2-Chloromaleylacetate + NADH <=> 2-Maleylacetate + NAD+ + Cl- (R05355, EC 1.3.1.32). Catalysed by maleylacetate reductase: E0E05_06040.
O-Phospho-L-serine <=> 3-Phosphonooxypyruvate. O-Phospho-L-serine + 2-Oxoglutarate <=> 3-Phosphonooxypyruvate + L-Glutamate (R04173, EC 2.6.1.52). Catalysed by phosphoserine aminotransferase: E0E05_14295.
2,3,4,5-Tetrahydrodipicolinate <=> (2S,4S)-4-Hydroxy-2,3,4,5-tetrahydrodipicolinate. 2,3,4,5-Tetrahydrodipicolinate + NAD+ + H2O <=> (2S,4S)-4-Hydroxy-2,3,4,5-tetrahydrodipicolinate + NADH + H+ (R04198, EC 1.17.1.8). Catalysed by 4-hydroxy-tetrahydrodipicolinate reductase: E0E05_01295.
2,3,4,5-Tetrahydrodipicolinate <=> (2S,4S)-4-Hydroxy-2,3,4,5-tetrahydrodipicolinate. 2,3,4,5-Tetrahydrodipicolinate + NADP+ + H2O <=> (2S,4S)-4-Hydroxy-2,3,4,5-tetrahydrodipicolinate + NADPH + H+ (R04199, EC 1.17.1.8). Catalysed by 4-hydroxy-tetrahydrodipicolinate reductase: E0E05_01295.
2-Bromomaleylacetate <=> 2-Maleylacetate. 2-Bromomaleylacetate + NADH + H+ <=> 2-Maleylacetate + NAD+ + Bromide (R07781, EC 1.3.1.32). Catalysed by maleylacetate reductase: E0E05_06040.
2,3,4,5-Tetrahydrodipicolinate <=> N-Succinyl-2-L-amino-6-oxoheptanedioate. Succinyl-CoA + 2,3,4,5-Tetrahydrodipicolinate + H2O <=> CoA + N-Succinyl-2-L-amino-6-oxoheptanedioate (R04365, EC 2.3.1.117). Catalysed by 2,3,4,5-tetrahydropyridine-2,6-dicarboxylate N-succinyltransferase: dapD (E0E05_03505).
N-Succinyl-LL-2,6-diaminoheptanedioate <=> N-Succinyl-2-L-amino-6-oxoheptanedioate. N-Succinyl-LL-2,6-diaminoheptanedioate + 2-Oxoglutarate <=> N-Succinyl-2-L-amino-6-oxoheptanedioate + L-Glutamate (R04475, EC 2.6.1.17). Catalysed by acetylornithine/N-succinyldiaminopimelate aminotransferase: E0E05_01970; N-succinyldiaminopimelate aminotransferase: E0E05_05835.
3-Sulfocatechol <=> 2-Hydroxymuconate. 3-Sulfocatechol + Oxygen + H2O <=> 2-Hydroxymuconate + Sulfite (R07795, EC 1.13.11.2). Catalysed by catechol 2,3-dioxygenase: E0E05_06125.
Chloroacetaldehyde <=> Chloroacetic acid. Chloroacetaldehyde + NAD+ + H2O <=> Chloroacetic acid + NADH + H+ (R05286, EC 1.2.1.3). Catalysed by aldehyde dehydrogenase (NAD+): E0E05_02695, E0E05_03145, E0E05_06140.
Chloroacetic acid <=> Glycolate. Chloroacetic acid + H2O <=> Glycolate + Hydrochloric acid (R05287, EC 3.8.1.2). Catalysed by 2-haloacid dehalogenase: E0E05_04925, E0E05_05250, E0E05_12655.
trans-3-Chloro-2-propene-1-ol <=> trans-3-Chloroallyl aldehyde. trans-3-Chloro-2-propene-1-ol + NAD+ <=> trans-3-Chloroallyl aldehyde + NADH + H+ (R05233, EC 1.1.1.1). Catalysed by S-(hydroxymethyl)glutathione dehydrogenase / alcohol dehydrogenase: E0E05_05595.
trans-3-Chloroallyl aldehyde <=> trans-3-Chloroacrylic acid. trans-3-Chloroallyl aldehyde + H2O <=> trans-3-Chloroacrylic acid + 2 H+ (R05237, EC 1.2.1.3). Catalysed by aldehyde dehydrogenase (NAD+): E0E05_02695, E0E05_03145, E0E05_06140.
cis-3-Chloro-2-propene-1-ol <=> cis-3-Chloroallyl aldehyde. cis-3-Chloro-2-propene-1-ol + NAD+ <=> cis-3-Chloroallyl aldehyde + NADH + H+ (R05234, EC 1.1.1.1). Catalysed by S-(hydroxymethyl)glutathione dehydrogenase / alcohol dehydrogenase: E0E05_05595.
cis-3-Chloroallyl aldehyde <=> cis-3-Chloroacrylic acid. cis-3-Chloroallyl aldehyde + H2O <=> cis-3-Chloroacrylic acid + 2 H+ (R05238, EC 1.2.1.3). Catalysed by aldehyde dehydrogenase (NAD+): E0E05_02695, E0E05_03145, E0E05_06140.
2,4-Dichlorophenol <=> 3,5-Dichlorocatechol. 2,4-Dichlorophenol + Oxygen + NADPH + H+ <=> 3,5-Dichlorocatechol + NADP+ + H2O (R03997, EC 1.14.13.20). Catalysed by 2,4-dichlorophenol 6-monooxygenase: E0E05_06010.
3-Vinylcatechol <=> 2-Hydroxy-6-oxoocta-2,4,7-trienoate. 3-Vinylcatechol + Oxygen <=> 2-Hydroxy-6-oxoocta-2,4,7-trienoate (R05404, EC 1.13.11.2). Catalysed by catechol 2,3-dioxygenase: E0E05_06125.
3-(3-Hydroxyphenyl)propanoic acid <=> 3-(2,3-Dihydroxyphenyl)propanoate. 3-(3-Hydroxyphenyl)propanoic acid + Oxygen + NADH + H+ <=> 3-(2,3-Dihydroxyphenyl)propanoate + H2O + NAD+ (R06786, EC 1.14.13.127). Catalysed by 3-(3-hydroxy-phenyl)propionate hydroxylase: E0E05_08125.
Phenylpropanoate <=> cis-3-(Carboxy-ethyl)-3,5-cyclo-hexadiene-1,2-diol. Phenylpropanoate + Oxygen + NADH + H+ <=> cis-3-(Carboxy-ethyl)-3,5-cyclo-hexadiene-1,2-diol + NAD+ (R06782, EC 1.14.12.19). Catalysed by 3-phenylpropionate/trans-cinnamate dioxygenase ferredoxin reductase component: E0E05_04975, E0E05_15305; 3-phenylpropionate/trans-cinnamate dioxygenase ferredoxin component: E0E05_15355.
4-Chlorophenol <=> 4-Chlorocatechol. 4-Chlorophenol + Oxygen + NADPH + H+ <=> 4-Chlorocatechol + NADP+ + H2O (R05441, EC 1.14.13.20). Catalysed by 2,4-dichlorophenol 6-monooxygenase: E0E05_06010.
4-Chlorocatechol <=> 5-Chloro-2-hydroxymuconic semialdehyde. 4-Chlorocatechol + Oxygen <=> 5-Chloro-2-hydroxymuconic semialdehyde (R05406, EC 1.13.11.2). Catalysed by catechol 2,3-dioxygenase: E0E05_06125.
D-Mannonate <=> 2-Dehydro-3-deoxy-D-gluconate. D-Mannonate <=> 2-Dehydro-3-deoxy-D-gluconate + H2O (R05606, EC 4.2.1.8). Catalysed by mannonate dehydratase: uxuA (E0E05_11560), E0E05_16110, uxuA (E0E05_16115).
2,5-Dichloro-4-oxohex-2-enedioate <=> 2-Chloro-3-oxoadipate. 2,5-Dichloro-4-oxohex-2-enedioate + 2 NADH + 2 H+ <=> 2-Chloro-3-oxoadipate + Hydrochloric acid + 2 NAD+ (R06848, EC 1.3.1.32). Catalysed by maleylacetate reductase: E0E05_06040.
1-Hydroxymethylnaphthalene <=> 1-Naphthaldehyde. 1-Hydroxymethylnaphthalene + NAD+ <=> 1-Naphthaldehyde + NADH + H+ (R06917, EC 1.1.1.1). Catalysed by S-(hydroxymethyl)glutathione dehydrogenase / alcohol dehydrogenase: E0E05_05595.
(2-Naphthyl)methanol <=> 2-Naphthaldehyde. (2-Naphthyl)methanol + NAD+ <=> 2-Naphthaldehyde + NADH + H+ (R06927, EC 1.1.1.1). Catalysed by S-(hydroxymethyl)glutathione dehydrogenase / alcohol dehydrogenase: E0E05_05595.
2-Dehydro-3-deoxy-L-fuconate <=> 2,4-Diketo-3-deoxy-L-fuconate. 2-Dehydro-3-deoxy-L-fuconate + NAD+ <=> 2,4-Diketo-3-deoxy-L-fuconate + NADH + H+ (R10690, EC 1.1.1.434). Catalysed by 2-dehydro-3-deoxy-L-fuconate 4-dehydrogenase: E0E05_14960, E0E05_15915.
2,3,5-Trichloromaleylacetate <=> 2,4-Dichloro-3-oxoadipate. 2,3,5-Trichloromaleylacetate + 2 NADH + 2 H+ <=> 2,4-Dichloro-3-oxoadipate + 2 NAD+ + Hydrochloric acid (R09137, EC 1.3.1.32). Catalysed by maleylacetate reductase: E0E05_06040.
2,3,5-Trichloromaleylacetate <=> 2,4-Dichloro-3-oxoadipate. 2,3,5-Trichloromaleylacetate + 2 NADPH + 2 H+ <=> 2,4-Dichloro-3-oxoadipate + 2 NADP+ + Hydrochloric acid (R09138, EC 1.3.1.32). Catalysed by maleylacetate reductase: E0E05_06040.
2-Chloro-5-methylmaleylacetate <=> 5-Methylmaleylacetate. 2-Chloro-5-methylmaleylacetate + NADH + H+ <=> 5-Methylmaleylacetate + NAD+ + Hydrochloric acid (R09223, EC 1.3.1.32). Catalysed by maleylacetate reductase: E0E05_06040.
5-Methylmaleylacetate <=> 2-Methyl-3-oxoadipate. 5-Methylmaleylacetate + NADH + H+ <=> 2-Methyl-3-oxoadipate + NAD+ (R09224, EC 1.3.1.32). Catalysed by maleylacetate reductase: E0E05_06040.
1D-chiro-Inositol <=> 1-Keto-D-chiro-inositol. 1D-chiro-Inositol + NAD+ <=> 1-Keto-D-chiro-inositol + NADH + H+ (R09951, EC 1.1.1.369). Catalysed by myo-inositol 2-dehydrogenase / D-chiro-inositol 1-dehydrogenase: E0E05_01065.
L-Rhamnose <=> L-Rhamnono-1,4-lactone. L-Rhamnose + NADP+ <=> L-Rhamnono-1,4-lactone + NADPH + H+ (R10788, EC 1.1.1.377, 1.1.1.378). Catalysed by L-rhamnose 1-dehydrogenase: E0E05_15250.
L-Rhamnose <=> L-Rhamnono-1,4-lactone. L-Rhamnose + NAD+ <=> L-Rhamnono-1,4-lactone + NADH + H+ (R10995, EC 1.1.1.378). Catalysed by L-rhamnose 1-dehydrogenase: E0E05_15250.
Resorcinol <=> Benzene-1,2,4-triol. Resorcinol + FADH2 + Oxygen <=> Benzene-1,2,4-triol + FAD + H2O (R11348, EC 1.14.14.27). Catalysed by resorcinol 4-hydroxylase (FADH2): E0E05_16190.

[Other genes on the map]
E0E05_11380: ribose ABC transporter [K02431; EC 5.1.3.29]
E0E05_10675: (2Fe-2S)-binding protein [K04755]

[Modules complete in this genome]
Pentose phosphate pathway, non-oxidative phase, fructose-6P => ribose-5P (M00007)
Entner-Doudoroff pathway, glucose-6P => glyceraldehyde-3P + pyruvate (M00008)
CAM (Crassulacean acid metabolism), light (M00169)
Ectoine degradation, ectoine => aspartate (M00919)
